Phosphoglycerolipid metabolism in an organism or community that the file does not name (part 4 of 5)
Subsystem of iMK_draft06 (jdtibochab/sensitivityAnalysis), a genome-scale metabolic model of an organism or community that the file does not name. It holds 502 reactions and 28 genes.
The model file names no subsystems; reactions are grouped by the subsystem or pathway that their identifiers have in BiGG, VMH, KEGG or MetaCyc, so a group may be only a fragment of its pathway.

300. 2-lysophosphatidylcholine O-acyl transferase (18:0/14:0) (LPCAT_STC_MYRS_sn2_c)
   1-18:0-2-lysophosphatidylcholine + Tetradecanoyl-CoA (n-C14:0CoA) → CoA + Phosphatidylcholine(18:0/14:0)  (cytosol)
   Genes: CylT014181-RA
   Note: Reaction included by getModelFromHomology

301. 2-lysophosphatidylcholine O-acyl transferase (18:0/16:0) (LPCAT_STC_PALM_sn2_c)
   1-18:0-2-lysophosphatidylcholine + Palmitoyl-CoA (n-C16:0CoA) → CoA + Phosphatidylcholine(18:0/16:0)  (cytosol)
   Genes: CylT014181-RA
   Note: Reaction included by getModelFromHomology

302. 2-lysophosphatidylcholine O-acyl transferase (18:0/16:1(9Z)) (LPCAT_STC_HDE_sn2_c)
   1-18:0-2-lysophosphatidylcholine + Hexadecenoyl-CoA (n-C16:1CoA) → CoA + Phosphatidylcholine(18:0/16:1(9Z))  (cytosol)
   Genes: CylT014181-RA
   Note: Reaction included by getModelFromHomology

303. 2-lysophosphatidylcholine O-acyl transferase (18:0/18:0) (LPCAT_STC_STC_sn2_c)
   1-18:0-2-lysophosphatidylcholine + Octadecanoyl-coa → CoA + Phosphatidylcholine(18:0/18:0)  (cytosol)
   Genes: CylT014181-RA
   Note: Reaction included by getModelFromHomology

304. 2-lysophosphatidylcholine O-acyl transferase (18:0/18:1(9Z)) (LPCAT_STC_OLE_sn2_c)
   1-18:0-2-lysophosphatidylcholine + Octadecenoyl-CoA (n-C18:1CoA) → CoA + Phosphatidylcholine(18:0/18:1(9Z))  (cytosol)
   Genes: CylT014181-RA
   Note: Reaction included by getModelFromHomology

305. 2-lysophosphatidylcholine O-acyl transferase (18:0/18:2(9Z,12Z)) (LPCAT_STC_LNA_sn2_c)
   1-18:0-2-lysophosphatidylcholine + Linoleic coenzyme A → CoA + Phosphatidylcholine(18:0/18:2(9Z,12Z))  (cytosol)
   Genes: CylT014181-RA
   Note: Reaction included by getModelFromHomology

306. 2-lysophosphatidylcholine O-acyl transferase (18:0/18:3(9Z,12Z,15Z)) (LPCAT_STC_ALNA_sn2_c)
   1-18:0-2-lysophosphatidylcholine + Alpha-Linolenoyl-CoA → CoA + Phosphatidylcholine(18:0/18:3(9Z,12Z,15Z))  (cytosol)
   Genes: CylT014181-RA
   Note: Reaction included by getModelFromHomology

307. 2-lysophosphatidylcholine O-acyl transferase (18:0/18:3(6Z,9Z,12Z)) (LPCAT_STC_GLNA_sn2_c)
   1-18:0-2-lysophosphatidylcholine + Gamma-linolenoyl-CoA → CoA + Phosphatidylcholine(18:0/18:3(6Z,9Z,12Z))  (cytosol)
   Genes: CylT014181-RA
   Note: Reaction included by getModelFromHomology

308. 2-lysophosphatidylcholine O-acyl transferase (18:0/20:5(5Z,8Z,11Z,14Z,17Z)) (LPCAT_STC_EPA_sn2_c)
   1-18:0-2-lysophosphatidylcholine + Timnodonyl coenzyme A → CoA + Phosphatidylcholine(18:0/20:5(5Z,8Z,11Z,14Z,17Z))  (cytosol)
   Genes: CylT014181-RA
   Note: Reaction included by getModelFromHomology

309. 2-lysophosphatidylcholine O-acyl transferase (18:0/22:6(4Z,7Z,10Z,13Z,16Z,19Z)) (LPCAT_STC_DHA_sn2_c)
   1-18:0-2-lysophosphatidylcholine + Cervonyl coenzyme A → CoA + Phosphatidylcholine(18:0/22:6(4Z,7Z,10Z,13Z,16Z,19Z))  (cytosol)
   Genes: CylT014181-RA
   Note: Reaction included by getModelFromHomology

310. 2-lysophosphatidylcholine O-acyl transferase (18:0/20:4(5Z,8Z,11Z,14Z)) (LPCAT_STC_ARA_sn2_c)
   1-18:0-2-lysophosphatidylcholine + C20:4-CoA → CoA + Phosphatidylcholine(18:0/20:4(5Z,8Z,11Z,14Z))  (cytosol)
   Genes: CylT014181-RA
   Note: Reaction included by getModelFromHomology

311. 2-lysophosphatidylcholine O-acyl transferase (18:2(9Z,12Z)/14:0) (LPCAT_LNA_MYRS_sn2_c)
   1-18:2(9Z,12Z)-2-lysophosphatidylcholine + Tetradecanoyl-CoA (n-C14:0CoA) → CoA + Phosphatidylcholine(18:2(9Z,12Z)/14:0)  (cytosol)
   Genes: CylT014181-RA
   Note: Reaction included by getModelFromHomology

312. 2-lysophosphatidylcholine O-acyl transferase (18:2(9Z,12Z)/16:0) (LPCAT_LNA_PALM_sn2_c)
   1-18:2(9Z,12Z)-2-lysophosphatidylcholine + Palmitoyl-CoA (n-C16:0CoA) → CoA + Phosphatidylcholine(18:2(9Z,12Z)/16:0)  (cytosol)
   Genes: CylT014181-RA
   Note: Reaction included by getModelFromHomology

313. 2-lysophosphatidylcholine O-acyl transferase (18:2(9Z,12Z)/16:1(9Z)) (LPCAT_LNA_HDE_sn2_c)
   1-18:2(9Z,12Z)-2-lysophosphatidylcholine + Hexadecenoyl-CoA (n-C16:1CoA) → CoA + Phosphatidylcholine(18:2(9Z,12Z)/16:1(9Z))  (cytosol)
   Genes: CylT014181-RA
   Note: Reaction included by getModelFromHomology

314. 2-lysophosphatidylcholine O-acyl transferase (18:2(9Z,12Z)/18:0) (LPCAT_LNA_STC_sn2_c)
   1-18:2(9Z,12Z)-2-lysophosphatidylcholine + Octadecanoyl-coa → CoA + Phosphatidylcholine(18:2(9Z,12Z)/18:0)  (cytosol)
   Genes: CylT014181-RA
   Note: Reaction included by getModelFromHomology

315. 2-lysophosphatidylcholine O-acyl transferase (18:2(9Z,12Z)/18:1(9Z)) (LPCAT_LNA_OLE_sn2_c)
   1-18:2(9Z,12Z)-2-lysophosphatidylcholine + Octadecenoyl-CoA (n-C18:1CoA) → CoA + Phosphatidylcholine(18:2(9Z,12Z)/18:1(9Z))  (cytosol)
   Genes: CylT014181-RA
   Note: Reaction included by getModelFromHomology

316. 2-lysophosphatidylcholine O-acyl transferase (18:2(9Z,12Z)/18:2(9Z,12Z)) (LPCAT_LNA_LNA_sn2_c)
   1-18:2(9Z,12Z)-2-lysophosphatidylcholine + Linoleic coenzyme A → CoA + Phosphatidylcholine(18:2(9Z,12Z)/18:2(9Z,12Z))  (cytosol)
   Genes: CylT014181-RA
   Note: Reaction included by getModelFromHomology

317. 2-lysophosphatidylcholine O-acyl transferase (18:2(9Z,12Z)/18:3(9Z,12Z,15Z)) (LPCAT_LNA_ALNA_sn2_c)
   1-18:2(9Z,12Z)-2-lysophosphatidylcholine + Alpha-Linolenoyl-CoA → CoA + Phosphatidylcholine(18:2(9Z,12Z)/18:3(9Z,12Z,15Z))  (cytosol)
   Genes: CylT014181-RA
   Note: Reaction included by getModelFromHomology

318. 2-lysophosphatidylcholine O-acyl transferase (18:2(9Z,12Z)/18:3(6Z,9Z,12Z)) (LPCAT_LNA_GLNA_sn2_c)
   1-18:2(9Z,12Z)-2-lysophosphatidylcholine + Gamma-linolenoyl-CoA → CoA + Phosphatidylcholine(18:2(9Z,12Z)/18:3(6Z,9Z,12Z))  (cytosol)
   Genes: CylT014181-RA
   Note: Reaction included by getModelFromHomology

319. 2-lysophosphatidylcholine O-acyl transferase (18:2(9Z,12Z)/20:5(5Z,8Z,11Z,14Z,17Z)) (LPCAT_LNA_EPA_sn2_c)
   1-18:2(9Z,12Z)-2-lysophosphatidylcholine + Timnodonyl coenzyme A → CoA + Phosphatidylcholine(18:2(9Z,12Z)/20:5(5Z,8Z,11Z,14Z,17Z))  (cytosol)
   Genes: CylT014181-RA
   Note: Reaction included by getModelFromHomology

320. 2-lysophosphatidylcholine O-acyl transferase (18:2(9Z,12Z)/22:6(4Z,7Z,10Z,13Z,16Z,19Z)) (LPCAT_LNA_DHA_sn2_c)
   1-18:2(9Z,12Z)-2-lysophosphatidylcholine + Cervonyl coenzyme A → CoA + Phosphatidylcholine(18:2(9Z,12Z)/22:6(4Z,7Z,10Z,13Z,16Z,19Z))  (cytosol)
   Genes: CylT014181-RA
   Note: Reaction included by getModelFromHomology

321. 2-lysophosphatidylcholine O-acyl transferase (18:2(9Z,12Z)/20:4(5Z,8Z,11Z,14Z)) (LPCAT_LNA_ARA_sn2_c)
   1-18:2(9Z,12Z)-2-lysophosphatidylcholine + C20:4-CoA → CoA + Phosphatidylcholine(18:2(9Z,12Z)/20:4(5Z,8Z,11Z,14Z))  (cytosol)
   Genes: CylT014181-RA
   Note: Reaction included by getModelFromHomology

322. 2-lysophosphatidylcholine O-acyl transferase (18:1(9Z)/14:0) (LPCAT_OLE_MYRS_sn2_c)
   1-18:1(9Z)-2-lysophosphatidylcholine + Tetradecanoyl-CoA (n-C14:0CoA) → CoA + Phosphatidylcholine(18:1(9Z)/14:0)  (cytosol)
   Genes: CylT014181-RA
   Note: Reaction included by getModelFromHomology

323. 2-lysophosphatidylcholine O-acyl transferase (18:1(9Z)/16:0) (LPCAT_OLE_PALM_sn2_c)
   1-18:1(9Z)-2-lysophosphatidylcholine + Palmitoyl-CoA (n-C16:0CoA) → CoA + Phosphatidylcholine(18:1(9Z)/16:0)  (cytosol)
   Genes: CylT014181-RA
   Note: Reaction included by getModelFromHomology

324. 2-lysophosphatidylcholine O-acyl transferase (18:1(9Z)/16:1(9Z)) (LPCAT_OLE_HDE_sn2_c)
   1-18:1(9Z)-2-lysophosphatidylcholine + Hexadecenoyl-CoA (n-C16:1CoA) → CoA + Phosphatidylcholine(18:1(9Z)/16:1(9Z))  (cytosol)
   Genes: CylT014181-RA
   Note: Reaction included by getModelFromHomology

325. 2-lysophosphatidylcholine O-acyl transferase (18:1(9Z)/18:0) (LPCAT_OLE_STC_sn2_c)
   1-18:1(9Z)-2-lysophosphatidylcholine + Octadecanoyl-coa → CoA + Phosphatidylcholine(18:1(9Z)/18:0)  (cytosol)
   Genes: CylT014181-RA
   Note: Reaction included by getModelFromHomology

326. 2-lysophosphatidylcholine O-acyl transferase (18:1(9Z)/18:1(9Z)) (LPCAT_OLE_OLE_sn2_c)
   1-18:1(9Z)-2-lysophosphatidylcholine + Octadecenoyl-CoA (n-C18:1CoA) → CoA + Phosphatidylcholine(18:1(9Z)/18:1(9Z))  (cytosol)
   Genes: CylT014181-RA
   Note: Reaction included by getModelFromHomology

327. 2-lysophosphatidylcholine O-acyl transferase (18:1(9Z)/18:2(9Z,12Z)) (LPCAT_OLE_LNA_sn2_c)
   1-18:1(9Z)-2-lysophosphatidylcholine + Linoleic coenzyme A → CoA + Phosphatidylcholine(18:1(9Z)/18:2(9Z,12Z))  (cytosol)
   Genes: CylT014181-RA
   Note: Reaction included by getModelFromHomology

328. 2-lysophosphatidylcholine O-acyl transferase (18:1(9Z)/18:3(9Z,12Z,15Z)) (LPCAT_OLE_ALNA_sn2_c)
   1-18:1(9Z)-2-lysophosphatidylcholine + Alpha-Linolenoyl-CoA → CoA + Phosphatidylcholine(18:1(9Z)/18:3(9Z,12Z,15Z))  (cytosol)
   Genes: CylT014181-RA
   Note: Reaction included by getModelFromHomology

329. 2-lysophosphatidylcholine O-acyl transferase (18:1(9Z)/18:3(6Z,9Z,12Z)) (LPCAT_OLE_GLNA_sn2_c)
   1-18:1(9Z)-2-lysophosphatidylcholine + Gamma-linolenoyl-CoA → CoA + Phosphatidylcholine(18:1(9Z)/18:3(6Z,9Z,12Z))  (cytosol)
   Genes: CylT014181-RA
   Note: Reaction included by getModelFromHomology

330. 2-lysophosphatidylcholine O-acyl transferase (18:1(9Z)/20:5(5Z,8Z,11Z,14Z,17Z)) (LPCAT_OLE_EPA_sn2_c)
   1-18:1(9Z)-2-lysophosphatidylcholine + Timnodonyl coenzyme A → CoA + Phosphatidylcholine(18:1(9Z)/20:5(5Z,8Z,11Z,14Z,17Z))  (cytosol)
   Genes: CylT014181-RA
   Note: Reaction included by getModelFromHomology

331. 2-lysophosphatidylcholine O-acyl transferase (18:1(9Z)/22:6(4Z,7Z,10Z,13Z,16Z,19Z)) (LPCAT_OLE_DHA_sn2_c)
   1-18:1(9Z)-2-lysophosphatidylcholine + Cervonyl coenzyme A → CoA + Phosphatidylcholine(18:1(9Z)/22:6(4Z,7Z,10Z,13Z,16Z,19Z))  (cytosol)
   Genes: CylT014181-RA
   Note: Reaction included by getModelFromHomology

332. 2-lysophosphatidylcholine O-acyl transferase (18:1(9Z)/20:4(5Z,8Z,11Z,14Z)) (LPCAT_OLE_ARA_sn2_c)
   1-18:1(9Z)-2-lysophosphatidylcholine + C20:4-CoA → CoA + Phosphatidylcholine(18:1(9Z)/20:4(5Z,8Z,11Z,14Z))  (cytosol)
   Genes: CylT014181-RA
   Note: Reaction included by getModelFromHomology

333. 2-lysophosphatidylcholine O-acyl transferase (20:5(5Z,8Z,11Z,14Z,17Z)/14:0) (LPCAT_EPA_MYRS_sn2_c)
   1-20:5(5Z,8Z,11Z,14Z,17Z)-2-lysophosphatidylcholine + Tetradecanoyl-CoA (n-C14:0CoA) → CoA + Phosphatidylcholine(20:5(5Z,8Z,11Z,14Z,17Z)/14:0)  (cytosol)
   Genes: CylT014181-RA
   Note: Reaction included by getModelFromHomology

334. 2-lysophosphatidylcholine O-acyl transferase (20:5(5Z,8Z,11Z,14Z,17Z)/16:0) (LPCAT_EPA_PALM_sn2_c)
   1-20:5(5Z,8Z,11Z,14Z,17Z)-2-lysophosphatidylcholine + Palmitoyl-CoA (n-C16:0CoA) → CoA + Phosphatidylcholine(20:5(5Z,8Z,11Z,14Z,17Z)/16:0)  (cytosol)
   Genes: CylT014181-RA
   Note: Reaction included by getModelFromHomology

335. 2-lysophosphatidylcholine O-acyl transferase (20:5(5Z,8Z,11Z,14Z,17Z)/16:1(9Z)) (LPCAT_EPA_HDE_sn2_c)
   1-20:5(5Z,8Z,11Z,14Z,17Z)-2-lysophosphatidylcholine + Hexadecenoyl-CoA (n-C16:1CoA) → CoA + Phosphatidylcholine(20:5(5Z,8Z,11Z,14Z,17Z)/16:1(9Z))  (cytosol)
   Genes: CylT014181-RA
   Note: Reaction included by getModelFromHomology

336. 2-lysophosphatidylcholine O-acyl transferase (20:5(5Z,8Z,11Z,14Z,17Z)/18:0) (LPCAT_EPA_STC_sn2_c)
   1-20:5(5Z,8Z,11Z,14Z,17Z)-2-lysophosphatidylcholine + Octadecanoyl-coa → CoA + Phosphatidylcholine(20:5(5Z,8Z,11Z,14Z,17Z)/18:0)  (cytosol)
   Genes: CylT014181-RA
   Note: Reaction included by getModelFromHomology

337. 2-lysophosphatidylcholine O-acyl transferase (20:5(5Z,8Z,11Z,14Z,17Z)/18:1(9Z)) (LPCAT_EPA_OLE_sn2_c)
   1-20:5(5Z,8Z,11Z,14Z,17Z)-2-lysophosphatidylcholine + Octadecenoyl-CoA (n-C18:1CoA) → CoA + Phosphatidylcholine(20:5(5Z,8Z,11Z,14Z,17Z)/18:1(9Z))  (cytosol)
   Genes: CylT014181-RA
   Note: Reaction included by getModelFromHomology

338. 2-lysophosphatidylcholine O-acyl transferase (20:5(5Z,8Z,11Z,14Z,17Z)/18:2(9Z,12Z)) (LPCAT_EPA_LNA_sn2_c)
   1-20:5(5Z,8Z,11Z,14Z,17Z)-2-lysophosphatidylcholine + Linoleic coenzyme A → CoA + Phosphatidylcholine(20:5(5Z,8Z,11Z,14Z,17Z)/18:2(9Z,12Z))  (cytosol)
   Genes: CylT014181-RA
   Note: Reaction included by getModelFromHomology

339. 2-lysophosphatidylcholine O-acyl transferase (20:5(5Z,8Z,11Z,14Z,17Z)/18:3(9Z,12Z,15Z)) (LPCAT_EPA_ALNA_sn2_c)
   1-20:5(5Z,8Z,11Z,14Z,17Z)-2-lysophosphatidylcholine + Alpha-Linolenoyl-CoA → CoA + Phosphatidylcholine(20:5(5Z,8Z,11Z,14Z,17Z)/18:3(9Z,12Z,15Z))  (cytosol)
   Genes: CylT014181-RA
   Note: Reaction included by getModelFromHomology

340. 2-lysophosphatidylcholine O-acyl transferase (20:5(5Z,8Z,11Z,14Z,17Z)/18:3(6Z,9Z,12Z)) (LPCAT_EPA_GLNA_sn2_c)
   1-20:5(5Z,8Z,11Z,14Z,17Z)-2-lysophosphatidylcholine + Gamma-linolenoyl-CoA → CoA + Phosphatidylcholine(20:5(5Z,8Z,11Z,14Z,17Z)/18:3(6Z,9Z,12Z))  (cytosol)
   Genes: CylT014181-RA
   Note: Reaction included by getModelFromHomology

341. 2-lysophosphatidylcholine O-acyl transferase (20:5(5Z,8Z,11Z,14Z,17Z)/20:5(5Z,8Z,11Z,14Z,17Z)) (LPCAT_EPA_EPA_sn2_c)
   1-20:5(5Z,8Z,11Z,14Z,17Z)-2-lysophosphatidylcholine + Timnodonyl coenzyme A → CoA + Phosphatidylcholine(20:5(5Z,8Z,11Z,14Z,17Z)/20:5(5Z,8Z,11Z,14Z,17Z))  (cytosol)
   Genes: CylT014181-RA
   Note: Reaction included by getModelFromHomology

342. 2-lysophosphatidylcholine O-acyl transferase (20:5(5Z,8Z,11Z,14Z,17Z)/22:6(4Z,7Z,10Z,13Z,16Z,19Z)) (LPCAT_EPA_DHA_sn2_c)
   1-20:5(5Z,8Z,11Z,14Z,17Z)-2-lysophosphatidylcholine + Cervonyl coenzyme A → CoA + Phosphatidylcholine(20:5(5Z,8Z,11Z,14Z,17Z)/22:6(4Z,7Z,10Z,13Z,16Z,19Z))  (cytosol)
   Genes: CylT014181-RA
   Note: Reaction included by getModelFromHomology

343. 2-lysophosphatidylcholine O-acyl transferase (20:5(5Z,8Z,11Z,14Z,17Z)/20:4(5Z,8Z,11Z,14Z)) (LPCAT_EPA_ARA_sn2_c)
   1-20:5(5Z,8Z,11Z,14Z,17Z)-2-lysophosphatidylcholine + C20:4-CoA → CoA + Phosphatidylcholine(20:5(5Z,8Z,11Z,14Z,17Z)/20:4(5Z,8Z,11Z,14Z))  (cytosol)
   Genes: CylT014181-RA
   Note: Reaction included by getModelFromHomology

344. 2-lysophosphatidylcholine O-acyl transferase (22:6(4Z,7Z,10Z,13Z,16Z,19Z)/14:0) (LPCAT_DHA_MYRS_sn2_c)
   1-22:6(4Z,7Z,10Z,13Z,16Z,19Z)-2-lysophosphatidylcholine + Tetradecanoyl-CoA (n-C14:0CoA) → CoA + Phosphatidylcholine(22:6(4Z,7Z,10Z,13Z,16Z,19Z)/14:0)  (cytosol)
   Genes: CylT014181-RA
   Note: Reaction included by getModelFromHomology

345. 2-lysophosphatidylcholine O-acyl transferase (22:6(4Z,7Z,10Z,13Z,16Z,19Z)/16:0) (LPCAT_DHA_PALM_sn2_c)
   1-22:6(4Z,7Z,10Z,13Z,16Z,19Z)-2-lysophosphatidylcholine + Palmitoyl-CoA (n-C16:0CoA) → CoA + Phosphatidylcholine(22:6(4Z,7Z,10Z,13Z,16Z,19Z)/16:0)  (cytosol)
   Genes: CylT014181-RA
   Note: Reaction included by getModelFromHomology

346. 2-lysophosphatidylcholine O-acyl transferase (22:6(4Z,7Z,10Z,13Z,16Z,19Z)/16:1(9Z)) (LPCAT_DHA_HDE_sn2_c)
   1-22:6(4Z,7Z,10Z,13Z,16Z,19Z)-2-lysophosphatidylcholine + Hexadecenoyl-CoA (n-C16:1CoA) → CoA + Phosphatidylcholine(22:6(4Z,7Z,10Z,13Z,16Z,19Z)/16:1(9Z))  (cytosol)
   Genes: CylT014181-RA
   Note: Reaction included by getModelFromHomology

347. 2-lysophosphatidylcholine O-acyl transferase (22:6(4Z,7Z,10Z,13Z,16Z,19Z)/18:0) (LPCAT_DHA_STC_sn2_c)
   1-22:6(4Z,7Z,10Z,13Z,16Z,19Z)-2-lysophosphatidylcholine + Octadecanoyl-coa → CoA + Phosphatidylcholine(22:6(4Z,7Z,10Z,13Z,16Z,19Z)/18:0)  (cytosol)
   Genes: CylT014181-RA
   Note: Reaction included by getModelFromHomology

348. 2-lysophosphatidylcholine O-acyl transferase (22:6(4Z,7Z,10Z,13Z,16Z,19Z)/18:1(9Z)) (LPCAT_DHA_OLE_sn2_c)
   1-22:6(4Z,7Z,10Z,13Z,16Z,19Z)-2-lysophosphatidylcholine + Octadecenoyl-CoA (n-C18:1CoA) → CoA + Phosphatidylcholine(22:6(4Z,7Z,10Z,13Z,16Z,19Z)/18:1(9Z))  (cytosol)
   Genes: CylT014181-RA
   Note: Reaction included by getModelFromHomology

349. 2-lysophosphatidylcholine O-acyl transferase (22:6(4Z,7Z,10Z,13Z,16Z,19Z)/18:2(9Z,12Z)) (LPCAT_DHA_LNA_sn2_c)
   1-22:6(4Z,7Z,10Z,13Z,16Z,19Z)-2-lysophosphatidylcholine + Linoleic coenzyme A → CoA + Phosphatidylcholine(22:6(4Z,7Z,10Z,13Z,16Z,19Z)/18:2(9Z,12Z))  (cytosol)
   Genes: CylT014181-RA
   Note: Reaction included by getModelFromHomology

350. 2-lysophosphatidylcholine O-acyl transferase (22:6(4Z,7Z,10Z,13Z,16Z,19Z)/18:3(9Z,12Z,15Z)) (LPCAT_DHA_ALNA_sn2_c)
   1-22:6(4Z,7Z,10Z,13Z,16Z,19Z)-2-lysophosphatidylcholine + Alpha-Linolenoyl-CoA → CoA + Phosphatidylcholine(22:6(4Z,7Z,10Z,13Z,16Z,19Z)/18:3(9Z,12Z,15Z))  (cytosol)
   Genes: CylT014181-RA
   Note: Reaction included by getModelFromHomology

351. 2-lysophosphatidylcholine O-acyl transferase (22:6(4Z,7Z,10Z,13Z,16Z,19Z)/18:3(6Z,9Z,12Z)) (LPCAT_DHA_GLNA_sn2_c)
   1-22:6(4Z,7Z,10Z,13Z,16Z,19Z)-2-lysophosphatidylcholine + Gamma-linolenoyl-CoA → CoA + Phosphatidylcholine(22:6(4Z,7Z,10Z,13Z,16Z,19Z)/18:3(6Z,9Z,12Z))  (cytosol)
   Genes: CylT014181-RA
   Note: Reaction included by getModelFromHomology

352. 2-lysophosphatidylcholine O-acyl transferase (22:6(4Z,7Z,10Z,13Z,16Z,19Z)/20:5(5Z,8Z,11Z,14Z,17Z)) (LPCAT_DHA_EPA_sn2_c)
   1-22:6(4Z,7Z,10Z,13Z,16Z,19Z)-2-lysophosphatidylcholine + Timnodonyl coenzyme A → CoA + Phosphatidylcholine(22:6(4Z,7Z,10Z,13Z,16Z,19Z)/20:5(5Z,8Z,11Z,14Z,17Z))  (cytosol)
   Genes: CylT014181-RA
   Note: Reaction included by getModelFromHomology

353. 2-lysophosphatidylcholine O-acyl transferase (22:6(4Z,7Z,10Z,13Z,16Z,19Z)/22:6(4Z,7Z,10Z,13Z,16Z,19Z)) (LPCAT_DHA_DHA_sn2_c)
   1-22:6(4Z,7Z,10Z,13Z,16Z,19Z)-2-lysophosphatidylcholine + Cervonyl coenzyme A → CoA + Phosphatidylcholine(22:6(4Z,7Z,10Z,13Z,16Z,19Z)/22:6(4Z,7Z,10Z,13Z,16Z,19Z))  (cytosol)
   Genes: CylT014181-RA
   Note: Reaction included by getModelFromHomology

354. 2-lysophosphatidylcholine O-acyl transferase (22:6(4Z,7Z,10Z,13Z,16Z,19Z)/20:4(5Z,8Z,11Z,14Z)) (LPCAT_DHA_ARA_sn2_c)
   1-22:6(4Z,7Z,10Z,13Z,16Z,19Z)-2-lysophosphatidylcholine + C20:4-CoA → CoA + Phosphatidylcholine(22:6(4Z,7Z,10Z,13Z,16Z,19Z)/20:4(5Z,8Z,11Z,14Z))  (cytosol)
   Genes: CylT014181-RA
   Note: Reaction included by getModelFromHomology

355. 2-lysophosphatidylethanolamine O-acyl transferase (14:0/14:0) (LPEAT_MYRS_MYRS_sn2_c)
   1-Acyl-sn-glycero-3-phosphoethanolamine (n-C14:0) + Tetradecanoyl-CoA (n-C14:0CoA) → CoA + Phosphatidylethanolamine (ditetradecanoyl, n-C14:0)  (cytosol)
   Genes: CylT014181-RA
   Note: Reaction included by getModelFromHomology

356. 2-lysophosphatidylethanolamine O-acyl transferase (14:0/16:0) (LPEAT_MYRS_PALM_sn2_c)
   1-Acyl-sn-glycero-3-phosphoethanolamine (n-C14:0) + Palmitoyl-CoA (n-C16:0CoA) → CoA + Phosphatidylethanolamine(14:0/16:0)  (cytosol)
   Genes: CylT014181-RA
   Note: Reaction included by getModelFromHomology

357. 2-lysophosphatidylethanolamine O-acyl transferase (14:0/16:1(9Z)) (LPEAT_MYRS_HDE_sn2_c)
   1-Acyl-sn-glycero-3-phosphoethanolamine (n-C14:0) + Hexadecenoyl-CoA (n-C16:1CoA) → CoA + Phosphatidylethanolamine(14:0/16:1(9Z))  (cytosol)
   Genes: CylT014181-RA
   Note: Reaction included by getModelFromHomology

358. 2-lysophosphatidylethanolamine O-acyl transferase (14:0/18:0) (LPEAT_MYRS_STC_sn2_c)
   1-Acyl-sn-glycero-3-phosphoethanolamine (n-C14:0) + Octadecanoyl-coa → CoA + Phosphatidylethanolamine(14:0/18:0)  (cytosol)
   Genes: CylT014181-RA
   Note: Reaction included by getModelFromHomology

359. 2-lysophosphatidylethanolamine O-acyl transferase (14:0/18:1(9Z)) (LPEAT_MYRS_OLE_sn2_c)
   1-Acyl-sn-glycero-3-phosphoethanolamine (n-C14:0) + Octadecenoyl-CoA (n-C18:1CoA) → CoA + Phosphatidylethanolamine(14:0/18:1(9Z))  (cytosol)
   Genes: CylT014181-RA
   Note: Reaction included by getModelFromHomology

360. 2-lysophosphatidylethanolamine O-acyl transferase (14:0/18:2(9Z,12Z)) (LPEAT_MYRS_LNA_sn2_c)
   1-Acyl-sn-glycero-3-phosphoethanolamine (n-C14:0) + Linoleic coenzyme A → CoA + Phosphatidylethanolamine(14:0/18:2(9Z,12Z))  (cytosol)
   Genes: CylT014181-RA
   Note: Reaction included by getModelFromHomology

361. 2-lysophosphatidylethanolamine O-acyl transferase (14:0/18:3(9Z,12Z,15Z)) (LPEAT_MYRS_ALNA_sn2_c)
   1-Acyl-sn-glycero-3-phosphoethanolamine (n-C14:0) + Alpha-Linolenoyl-CoA → CoA + Phosphatidylethanolamine(14:0/18:3(9Z,12Z,15Z))  (cytosol)
   Genes: CylT014181-RA
   Note: Reaction included by getModelFromHomology

362. 2-lysophosphatidylethanolamine O-acyl transferase (14:0/18:3(6Z,9Z,12Z)) (LPEAT_MYRS_GLNA_sn2_c)
   1-Acyl-sn-glycero-3-phosphoethanolamine (n-C14:0) + Gamma-linolenoyl-CoA → CoA + Phosphatidylethanolamine(14:0/18:3(6Z,9Z,12Z))  (cytosol)
   Genes: CylT014181-RA
   Note: Reaction included by getModelFromHomology

363. 2-lysophosphatidylethanolamine O-acyl transferase (14:0/20:5(5Z,8Z,11Z,14Z,17Z)) (LPEAT_MYRS_EPA_sn2_c)
   1-Acyl-sn-glycero-3-phosphoethanolamine (n-C14:0) + Timnodonyl coenzyme A → CoA + Phosphatidylethanolamine(14:0/20:5(5Z,8Z,11Z,14Z,17Z))  (cytosol)
   Genes: CylT014181-RA
   Note: Reaction included by getModelFromHomology

364. 2-lysophosphatidylethanolamine O-acyl transferase (14:0/22:6(4Z,7Z,10Z,13Z,16Z,19Z)) (LPEAT_MYRS_DHA_sn2_c)
   1-Acyl-sn-glycero-3-phosphoethanolamine (n-C14:0) + Cervonyl coenzyme A → CoA + Phosphatidylethanolamine(14:0/22:6(4Z,7Z,10Z,13Z,16Z,19Z))  (cytosol)
   Genes: CylT014181-RA
   Note: Reaction included by getModelFromHomology

365. 2-lysophosphatidylethanolamine O-acyl transferase (14:0/20:4(5Z,8Z,11Z,14Z)) (LPEAT_MYRS_ARA_sn2_c)
   1-Acyl-sn-glycero-3-phosphoethanolamine (n-C14:0) + C20:4-CoA → CoA + Phosphatidylethanolamine(14:0/20:4(5Z,8Z,11Z,14Z))  (cytosol)
   Genes: CylT014181-RA
   Note: Reaction included by getModelFromHomology

366. 2-lysophosphatidylethanolamine O-acyl transferase (16:0/14:0) (LPEAT_PALM_MYRS_sn2_c)
   1-Acyl-sn-glycero-3-phosphoethanolamine (n-C16:0) + Tetradecanoyl-CoA (n-C14:0CoA) → CoA + Phosphatidylethanolamine(16:0/14:0)  (cytosol)
   Genes: CylT014181-RA
   Note: Reaction included by getModelFromHomology

367. 2-lysophosphatidylethanolamine O-acyl transferase (16:0/16:0) (LPEAT_PALM_PALM_sn2_c)
   1-Acyl-sn-glycero-3-phosphoethanolamine (n-C16:0) + Palmitoyl-CoA (n-C16:0CoA) → CoA + Phosphatidylethanolamine (dihexadecanoyl, n-C16:0)  (cytosol)
   Genes: CylT014181-RA
   Note: Reaction included by getModelFromHomology

368. 2-lysophosphatidylethanolamine O-acyl transferase (16:0/16:1(9Z)) (LPEAT_PALM_HDE_sn2_c)
   1-Acyl-sn-glycero-3-phosphoethanolamine (n-C16:0) + Hexadecenoyl-CoA (n-C16:1CoA) → CoA + Phosphatidylethanolamine(16:0/16:1(9Z))  (cytosol)
   Genes: CylT014181-RA
   Note: Reaction included by getModelFromHomology

369. 2-lysophosphatidylethanolamine O-acyl transferase (16:0/18:0) (LPEAT_PALM_STC_sn2_c)
   1-Acyl-sn-glycero-3-phosphoethanolamine (n-C16:0) + Octadecanoyl-coa → CoA + Phosphatidylethanolamine(16:0/18:0)  (cytosol)
   Genes: CylT014181-RA
   Note: Reaction included by getModelFromHomology

370. 2-lysophosphatidylethanolamine O-acyl transferase (16:0/18:1(9Z)) (LPEAT_PALM_OLE_sn2_c)
   1-Acyl-sn-glycero-3-phosphoethanolamine (n-C16:0) + Octadecenoyl-CoA (n-C18:1CoA) → CoA + Phosphatidylethanolamine(16:0/18:1(9Z))  (cytosol)
   Genes: CylT014181-RA
   Note: Reaction included by getModelFromHomology

371. 2-lysophosphatidylethanolamine O-acyl transferase (16:0/18:2(9Z,12Z)) (LPEAT_PALM_LNA_sn2_c)
   1-Acyl-sn-glycero-3-phosphoethanolamine (n-C16:0) + Linoleic coenzyme A → CoA + Phosphatidylethanolamine(16:0/18:2(9Z,12Z))  (cytosol)
   Genes: CylT014181-RA
   Note: Reaction included by getModelFromHomology

372. 2-lysophosphatidylethanolamine O-acyl transferase (16:0/18:3(9Z,12Z,15Z)) (LPEAT_PALM_ALNA_sn2_c)
   1-Acyl-sn-glycero-3-phosphoethanolamine (n-C16:0) + Alpha-Linolenoyl-CoA → CoA + Phosphatidylethanolamine(16:0/18:3(9Z,12Z,15Z))  (cytosol)
   Genes: CylT014181-RA
   Note: Reaction included by getModelFromHomology

373. 2-lysophosphatidylethanolamine O-acyl transferase (16:0/18:3(6Z,9Z,12Z)) (LPEAT_PALM_GLNA_sn2_c)
   1-Acyl-sn-glycero-3-phosphoethanolamine (n-C16:0) + Gamma-linolenoyl-CoA → CoA + Phosphatidylethanolamine(16:0/18:3(6Z,9Z,12Z))  (cytosol)
   Genes: CylT014181-RA
   Note: Reaction included by getModelFromHomology

374. 2-lysophosphatidylethanolamine O-acyl transferase (16:0/20:5(5Z,8Z,11Z,14Z,17Z)) (LPEAT_PALM_EPA_sn2_c)
   1-Acyl-sn-glycero-3-phosphoethanolamine (n-C16:0) + Timnodonyl coenzyme A → CoA + Phosphatidylethanolamine(16:0/20:5(5Z,8Z,11Z,14Z,17Z))  (cytosol)
   Genes: CylT014181-RA
   Note: Reaction included by getModelFromHomology

375. 2-lysophosphatidylethanolamine O-acyl transferase (16:0/22:6(4Z,7Z,10Z,13Z,16Z,19Z)) (LPEAT_PALM_DHA_sn2_c)
   1-Acyl-sn-glycero-3-phosphoethanolamine (n-C16:0) + Cervonyl coenzyme A → CoA + Phosphatidylethanolamine(16:0/22:6(4Z,7Z,10Z,13Z,16Z,19Z))  (cytosol)
   Genes: CylT014181-RA
   Note: Reaction included by getModelFromHomology

376. 2-lysophosphatidylethanolamine O-acyl transferase (16:0/20:4(5Z,8Z,11Z,14Z)) (LPEAT_PALM_ARA_sn2_c)
   1-Acyl-sn-glycero-3-phosphoethanolamine (n-C16:0) + C20:4-CoA → CoA + Phosphatidylethanolamine(16:0/20:4(5Z,8Z,11Z,14Z))  (cytosol)
   Genes: CylT014181-RA
   Note: Reaction included by getModelFromHomology

377. 2-lysophosphatidylethanolamine O-acyl transferase (16:1(9Z)/14:0) (LPEAT_HDE_MYRS_sn2_c)
   1-Acyl-sn-glycero-3-phosphoethanolamine (n-C16:1) + Tetradecanoyl-CoA (n-C14:0CoA) → CoA + Phosphatidylethanolamine(16:1(9Z)/14:0)  (cytosol)
   Genes: CylT014181-RA
   Note: Reaction included by getModelFromHomology

378. 2-lysophosphatidylethanolamine O-acyl transferase (16:1(9Z)/16:0) (LPEAT_HDE_PALM_sn2_c)
   1-Acyl-sn-glycero-3-phosphoethanolamine (n-C16:1) + Palmitoyl-CoA (n-C16:0CoA) → CoA + Phosphatidylethanolamine(16:1(9Z)/16:0)  (cytosol)
   Genes: CylT014181-RA
   Note: Reaction included by getModelFromHomology

379. 2-lysophosphatidylethanolamine O-acyl transferase (16:1(9Z)/16:1(9Z)) (LPEAT_HDE_HDE_sn2_c)
   1-Acyl-sn-glycero-3-phosphoethanolamine (n-C16:1) + Hexadecenoyl-CoA (n-C16:1CoA) → CoA + Phosphatidylethanolamine (dihexadec-9enoyl, n-C16:1)  (cytosol)
   Genes: CylT014181-RA
   Note: Reaction included by getModelFromHomology

380. 2-lysophosphatidylethanolamine O-acyl transferase (16:1(9Z)/18:0) (LPEAT_HDE_STC_sn2_c)
   1-Acyl-sn-glycero-3-phosphoethanolamine (n-C16:1) + Octadecanoyl-coa → CoA + Phosphatidylethanolamine(16:1(9Z)/18:0)  (cytosol)
   Genes: CylT014181-RA
   Note: Reaction included by getModelFromHomology

381. 2-lysophosphatidylethanolamine O-acyl transferase (16:1(9Z)/18:1(9Z)) (LPEAT_HDE_OLE_sn2_c)
   1-Acyl-sn-glycero-3-phosphoethanolamine (n-C16:1) + Octadecenoyl-CoA (n-C18:1CoA) → CoA + Phosphatidylethanolamine(16:1(9Z)/18:1(9Z))  (cytosol)
   Genes: CylT014181-RA
   Note: Reaction included by getModelFromHomology

382. 2-lysophosphatidylethanolamine O-acyl transferase (16:1(9Z)/18:2(9Z,12Z)) (LPEAT_HDE_LNA_sn2_c)
   1-Acyl-sn-glycero-3-phosphoethanolamine (n-C16:1) + Linoleic coenzyme A → CoA + Phosphatidylethanolamine(16:1(9Z)/18:2(9Z,12Z))  (cytosol)
   Genes: CylT014181-RA
   Note: Reaction included by getModelFromHomology

383. 2-lysophosphatidylethanolamine O-acyl transferase (16:1(9Z)/18:3(9Z,12Z,15Z)) (LPEAT_HDE_ALNA_sn2_c)
   1-Acyl-sn-glycero-3-phosphoethanolamine (n-C16:1) + Alpha-Linolenoyl-CoA → CoA + Phosphatidylethanolamine(16:1(9Z)/18:3(9Z,12Z,15Z))  (cytosol)
   Genes: CylT014181-RA
   Note: Reaction included by getModelFromHomology

384. 2-lysophosphatidylethanolamine O-acyl transferase (16:1(9Z)/18:3(6Z,9Z,12Z)) (LPEAT_HDE_GLNA_sn2_c)
   1-Acyl-sn-glycero-3-phosphoethanolamine (n-C16:1) + Gamma-linolenoyl-CoA → CoA + Phosphatidylethanolamine(16:1(9Z)/18:3(6Z,9Z,12Z))  (cytosol)
   Genes: CylT014181-RA
   Note: Reaction included by getModelFromHomology

385. 2-lysophosphatidylethanolamine O-acyl transferase (16:1(9Z)/20:5(5Z,8Z,11Z,14Z,17Z)) (LPEAT_HDE_EPA_sn2_c)
   1-Acyl-sn-glycero-3-phosphoethanolamine (n-C16:1) + Timnodonyl coenzyme A → CoA + Phosphatidylethanolamine(16:1(9Z)/20:5(5Z,8Z,11Z,14Z,17Z))  (cytosol)
   Genes: CylT014181-RA
   Note: Reaction included by getModelFromHomology

386. 2-lysophosphatidylethanolamine O-acyl transferase (16:1(9Z)/22:6(4Z,7Z,10Z,13Z,16Z,19Z)) (LPEAT_HDE_DHA_sn2_c)
   1-Acyl-sn-glycero-3-phosphoethanolamine (n-C16:1) + Cervonyl coenzyme A → CoA + Phosphatidylethanolamine(16:1(9Z)/22:6(4Z,7Z,10Z,13Z,16Z,19Z))  (cytosol)
   Genes: CylT014181-RA
   Note: Reaction included by getModelFromHomology

387. 2-lysophosphatidylethanolamine O-acyl transferase (16:1(9Z)/20:4(5Z,8Z,11Z,14Z)) (LPEAT_HDE_ARA_sn2_c)
   1-Acyl-sn-glycero-3-phosphoethanolamine (n-C16:1) + C20:4-CoA → CoA + Phosphatidylethanolamine(16:1(9Z)/20:4(5Z,8Z,11Z,14Z))  (cytosol)
   Genes: CylT014181-RA
   Note: Reaction included by getModelFromHomology

388. 2-lysophosphatidylethanolamine O-acyl transferase (18:0/14:0) (LPEAT_STC_MYRS_sn2_c)
   1-Acyl-sn-glycero-3-phosphoethanolamine (n-C18:0) + Tetradecanoyl-CoA (n-C14:0CoA) → CoA + Phosphatidylethanolamine(18:0/14:0)  (cytosol)
   Genes: CylT014181-RA
   Note: Reaction included by getModelFromHomology

389. 2-lysophosphatidylethanolamine O-acyl transferase (18:0/16:0) (LPEAT_STC_PALM_sn2_c)
   1-Acyl-sn-glycero-3-phosphoethanolamine (n-C18:0) + Palmitoyl-CoA (n-C16:0CoA) → CoA + Phosphatidylethanolamine(18:0/16:0)  (cytosol)
   Genes: CylT014181-RA
   Note: Reaction included by getModelFromHomology

390. 2-lysophosphatidylethanolamine O-acyl transferase (18:0/16:1(9Z)) (LPEAT_STC_HDE_sn2_c)
   1-Acyl-sn-glycero-3-phosphoethanolamine (n-C18:0) + Hexadecenoyl-CoA (n-C16:1CoA) → CoA + Phosphatidylethanolamine(18:0/16:1(9Z))  (cytosol)
   Genes: CylT014181-RA
   Note: Reaction included by getModelFromHomology

391. 2-lysophosphatidylethanolamine O-acyl transferase (18:0/18:0) (LPEAT_STC_STC_sn2_c)
   1-Acyl-sn-glycero-3-phosphoethanolamine (n-C18:0) + Octadecanoyl-coa → CoA + Phosphatidylethanolamine (dioctadecanoyl, n-C18:0)  (cytosol)
   Genes: CylT014181-RA
   Note: Reaction included by getModelFromHomology

392. 2-lysophosphatidylethanolamine O-acyl transferase (18:0/18:1(9Z)) (LPEAT_STC_OLE_sn2_c)
   1-Acyl-sn-glycero-3-phosphoethanolamine (n-C18:0) + Octadecenoyl-CoA (n-C18:1CoA) → CoA + Phosphatidylethanolamine (18:0/18:1(9Z))  (cytosol)
   Genes: CylT014181-RA
   Note: Reaction included by getModelFromHomology

393. 2-lysophosphatidylethanolamine O-acyl transferase (18:0/18:2(9Z,12Z)) (LPEAT_STC_LNA_sn2_c)
   1-Acyl-sn-glycero-3-phosphoethanolamine (n-C18:0) + Linoleic coenzyme A → CoA + Phosphatidylethanolamine(18:0/18:2(9Z,12Z))  (cytosol)
   Genes: CylT014181-RA
   Note: Reaction included by getModelFromHomology

394. 2-lysophosphatidylethanolamine O-acyl transferase (18:0/18:3(9Z,12Z,15Z)) (LPEAT_STC_ALNA_sn2_c)
   1-Acyl-sn-glycero-3-phosphoethanolamine (n-C18:0) + Alpha-Linolenoyl-CoA → CoA + Phosphatidylethanolamine(18:0/18:3(9Z,12Z,15Z))  (cytosol)
   Genes: CylT014181-RA
   Note: Reaction included by getModelFromHomology

395. 2-lysophosphatidylethanolamine O-acyl transferase (18:0/18:3(6Z,9Z,12Z)) (LPEAT_STC_GLNA_sn2_c)
   1-Acyl-sn-glycero-3-phosphoethanolamine (n-C18:0) + Gamma-linolenoyl-CoA → CoA + Phosphatidylethanolamine(18:0/18:3(6Z,9Z,12Z))  (cytosol)
   Genes: CylT014181-RA
   Note: Reaction included by getModelFromHomology

396. 2-lysophosphatidylethanolamine O-acyl transferase (18:0/20:5(5Z,8Z,11Z,14Z,17Z)) (LPEAT_STC_EPA_sn2_c)
   1-Acyl-sn-glycero-3-phosphoethanolamine (n-C18:0) + Timnodonyl coenzyme A → CoA + Phosphatidylethanolamine(18:0/20:5(5Z,8Z,11Z,14Z,17Z))  (cytosol)
   Genes: CylT014181-RA
   Note: Reaction included by getModelFromHomology

397. 2-lysophosphatidylethanolamine O-acyl transferase (18:0/22:6(4Z,7Z,10Z,13Z,16Z,19Z)) (LPEAT_STC_DHA_sn2_c)
   1-Acyl-sn-glycero-3-phosphoethanolamine (n-C18:0) + Cervonyl coenzyme A → CoA + Phosphatidylethanolamine(18:0/22:6(4Z,7Z,10Z,13Z,16Z,19Z))  (cytosol)
   Genes: CylT014181-RA
   Note: Reaction included by getModelFromHomology

398. 2-lysophosphatidylethanolamine O-acyl transferase (18:0/20:4(5Z,8Z,11Z,14Z)) (LPEAT_STC_ARA_sn2_c)
   1-Acyl-sn-glycero-3-phosphoethanolamine (n-C18:0) + C20:4-CoA → CoA + Phosphatidylethanolamine(18:0/20:4(5Z,8Z,11Z,14Z))  (cytosol)
   Genes: CylT014181-RA
   Note: Reaction included by getModelFromHomology

399. 2-lysophosphatidylethanolamine O-acyl transferase (18:1(9Z)/14:0) (LPEAT_OLE_MYRS_sn2_c)
   1-Acyl-sn-glycero-3-phosphoethanolamine (n-C18:1) + Tetradecanoyl-CoA (n-C14:0CoA) → CoA + Phosphatidylethanolamine(18:1(9Z)/14:0)  (cytosol)
   Genes: CylT014181-RA
   Note: Reaction included by getModelFromHomology

400. 2-lysophosphatidylethanolamine O-acyl transferase (18:1(9Z)/16:0) (LPEAT_OLE_PALM_sn2_c)
   1-Acyl-sn-glycero-3-phosphoethanolamine (n-C18:1) + Palmitoyl-CoA (n-C16:0CoA) → CoA + Phosphatidylethanolamine(18:1(9Z)/16:0)  (cytosol)
   Genes: CylT014181-RA
   Note: Reaction included by getModelFromHomology

401. 2-lysophosphatidylethanolamine O-acyl transferase (18:1(9Z)/16:1(9Z)) (LPEAT_OLE_HDE_sn2_c)
   1-Acyl-sn-glycero-3-phosphoethanolamine (n-C18:1) + Hexadecenoyl-CoA (n-C16:1CoA) → CoA + Phosphatidylethanolamine(18:1(9Z)/16:1(9Z))  (cytosol)
   Genes: CylT014181-RA
   Note: Reaction included by getModelFromHomology

402. 2-lysophosphatidylethanolamine O-acyl transferase (18:1(9Z)/18:0) (LPEAT_OLE_STC_sn2_c)
   1-Acyl-sn-glycero-3-phosphoethanolamine (n-C18:1) + Octadecanoyl-coa → CoA + Phosphatidylethanolamine(18:1(9Z)/18:0)  (cytosol)
   Genes: CylT014181-RA
   Note: Reaction included by getModelFromHomology

403. 2-lysophosphatidylethanolamine O-acyl transferase (18:1(9Z)/18:1(9Z)) (LPEAT_OLE_OLE_sn2_c)
   1-Acyl-sn-glycero-3-phosphoethanolamine (n-C18:1) + Octadecenoyl-CoA (n-C18:1CoA) → CoA + Phosphatidylethanolamine(18:1(9Z)/18:1(9Z))  (cytosol)
   Genes: CylT014181-RA
   Note: Reaction included by getModelFromHomology

404. 2-lysophosphatidylethanolamine O-acyl transferase (18:1(9Z)/18:2(9Z,12Z)) (LPEAT_OLE_LNA_sn2_c)
   1-Acyl-sn-glycero-3-phosphoethanolamine (n-C18:1) + Linoleic coenzyme A → CoA + Phosphatidylethanolamine(18:1(9Z)/18:2(9Z,12Z))  (cytosol)
   Genes: CylT014181-RA
   Note: Reaction included by getModelFromHomology

405. 2-lysophosphatidylethanolamine O-acyl transferase (18:1(9Z)/18:3(9Z,12Z,15Z)) (LPEAT_OLE_ALNA_sn2_c)
   1-Acyl-sn-glycero-3-phosphoethanolamine (n-C18:1) + Alpha-Linolenoyl-CoA → CoA + Phosphatidylethanolamine(18:1(9Z)/18:3(9Z,12Z,15Z))  (cytosol)
   Genes: CylT014181-RA
   Note: Reaction included by getModelFromHomology

406. 2-lysophosphatidylethanolamine O-acyl transferase (18:1(9Z)/18:3(6Z,9Z,12Z)) (LPEAT_OLE_GLNA_sn2_c)
   1-Acyl-sn-glycero-3-phosphoethanolamine (n-C18:1) + Gamma-linolenoyl-CoA → CoA + Phosphatidylethanolamine(18:1(9Z)/18:3(6Z,9Z,12Z))  (cytosol)
   Genes: CylT014181-RA
   Note: Reaction included by getModelFromHomology

407. 2-lysophosphatidylethanolamine O-acyl transferase (18:1(9Z)/20:5(5Z,8Z,11Z,14Z,17Z)) (LPEAT_OLE_EPA_sn2_c)
   1-Acyl-sn-glycero-3-phosphoethanolamine (n-C18:1) + Timnodonyl coenzyme A → CoA + Phosphatidylethanolamine(18:1(9Z)/20:5(5Z,8Z,11Z,14Z,17Z))  (cytosol)
   Genes: CylT014181-RA
   Note: Reaction included by getModelFromHomology